Cardiolipin Biosynthesis CL(10:0/18:1(9Z)/20:0/20:0) (SMP0004980, PW005778)

Organism: Saccharomyces cerevisiae
Category: Metabolic

Summary
The biosynthesis of cardiolipin (CL) begins in the endoplasmic reticulum. Glycerone phosphate interacts with an NADPH resulting in the release of NADP and glycerol 3-phosphate. Glycerol 3-phosphate reacts with glycerol-3-phosphate O-acyltransferase resulting in the release of 1-acyl-sn-glycerol 3-phosphate (lysophosphatidic acid or LysoPA). The resulting compound reacts with an acyl-CoA via lysophosphatidate acyltransferase, resulting in the release of a phosphatidic acid (PA or 1,2-diacyl-sn-glycerol 3-phosphate). Phosphatidic acid is transported to the mitochondrial outer membrane. Once in, it gets transported into the mitochondrial inner membrane. The phosphatidic acid reacts with cytidine triphosphate through a phosphatidate cytidyltransferase resulting in the release of a CDP-diacylglycerol (CDP-DG). The resulting compound reacts with a glycerol 3-phosphate through a CDP-diacylglycerol-glycerol-3-phosphate 3-phosphatidyltransferase resulting in the release of cytidine monophosphate and phosphatidylglycerophosphate (PGP). PGP reacts with phosphatidylglycerophosphatase GEP4 resulting in the release of phosphatidylglycerol (PG). PG reacts with a CDP-DG through a cardiolipin synthase resulting in the release of CL and cytidine monophosphate. Cardiolipin remodelling begins with the removal of an acyl chain to form 1-monolysocardiolipin (1-MLCL) via the lipase Cld1p. This is followed by the enzyme Taz1p transferring an acyl chain from a phospholipid (e.g. phosphatidylcholine) to reform cardiolipin.

Reactions and transport
1. Hydrogen Ion + Glycerone phosphate + NADPH => NADP + Glycerol 3-phosphate
2. (2E)-Hexadecenoyl-CoA + Glycerol 3-phosphate => Coenzyme A + 1-palmitoylglycerol 3-phosphate; enzyme: Glycerol-3-phosphate O-acyltransferase (GPT2, SCT1)
3. Palmityl-CoA + 1-palmitoylglycerol 3-phosphate => Coenzyme A + PA(10:0/18:1(9Z)); enzyme: oleoyl-CoA: lysophosphatidate acyltransferase (LOA1, ALE1, TGL4, SLC1, TGL5)
4. Transport: PA(10:0/18:1(9Z)) [Mitochondrial Outer Membrane] => PA(10:0/18:1(9Z)) [Inner Membrane]; transporter: Ups1/Mdm35p heterodimer (UPS1, MDM35)
5. Transport: PA(10:0/18:1(9Z)) [Endoplasmic Reticulum] => PA(10:0/18:1(9Z)) [Mitochondrial Outer Membrane]; transporter: ERMES COMPLEX (MMM1, MDM12, MDM10, MDM34)
6. Cytidine triphosphate + Hydrogen Ion + PA(10:0/18:1(9Z)) => CDP-DG(10:0/18:1(9Z)) + Pyrophosphate; enzyme: Phosphatidate cytidylyltransferase (CDS1, TAM41); EC 2.7.7.41
7. CDP-DG(10:0/18:1(9Z)) + Glycerol 3-phosphate => Cytidine monophosphate + PGP(16:0/16:0) + Hydrogen Ion; enzyme: CDP-diacylglycerol--glycerol-3-phosphate 3-phosphatidyltransferase (PGS1); EC 2.7.8.5
8. Water + PGP(16:0/16:0) => PG(16:0/16:0) + Phosphate; enzyme: Phosphatidylglycerophosphatase GEP4, mitochondrial (GEP4); EC 3.1.3.27
9. PG(16:0/16:0) + CDP-DG(20:0/20:0) => Cytidine monophosphate + Hydrogen Ion + CL(10:0/18:1(9Z)/20:0/20:0); enzyme: Cardiolipin synthase (CMP-forming) (CRD1); EC 2.7.8.41
10. CL(10:0/18:1(9Z)/20:0/20:0) => CL(10:0/18:1(9Z)/20:0/20:0) (the change is not specified)
11. CL(10:0/18:1(9Z)/20:0/20:0) => 1-MLCL(0:0/16:0/16:0/16:0); enzyme: lipase Cldp1 (CENPK1137D_3078)
12. 1-MLCL(0:0/16:0/16:0/16:0) => 2-MLCL(16:0/16:0/16:0/0:0)
13. 2-MLCL(16:0/16:0/16:0/0:0) => 2-MLCL(16:0/16:0/16:0/0:0) (the change is not specified)
14. 2-MLCL(16:0/16:0/16:0/0:0) => CL(10:0/18:1(9Z)/20:0/20:0); enzyme: transacylase Taz1p (CENPK1137D_1833)

Proteins
Glycerol-3-phosphate O-acyltransferase 2 (GPT2, P36148); Glycerol-3-phosphate O-acyltransferase 1 (SCT1, P32784); acyl-CoA:lyso-phospholipid acyltransferase (ALE1, Q08548); Probable 1-acyl-sn-glycerol-3-phosphate acyltransferase (SLC1, P33333); Lipase 4 (TGL4, P36165); Lysophosphatidic acid:oleoyl-CoA acyltransferase 1 (LOA1, Q06508); Lipase 5 (TGL5, Q12043); CDP-diacylglycerol--glycerol-3-phosphate 3-phosphatidyltransferase (PGS1, P25578); Phosphatidate cytidylyltransferase, mitochondrial (TAM41, P53230); Phosphatidylglycerophosphatase GEP4, mitochondrial (GEP4, P38812); Protein UPS1, mitochondrial (UPS1, Q05776); Mitochondrial distribution and morphology protein 34 (MDM34, P53083); Phosphatidate cytidylyltransferase (CDS1, P38221); Mitochondrial distribution and morphology protein 35 (MDM35, O60200); Maintenance of mitochondrial morphology protein 1 (MMM1, P41800); Mitochondrial distribution and morphology protein 10 (MDM10, P18409); Mitochondrial distribution and morphology protein 12 (MDM12, Q92328); Cardiolipin synthase (CMP-forming) (CRD1, Q07560); lipase Cldp1 (CENPK1137D_3078, N1P9W4); transacylase Taz1p (CENPK1137D_1833, N1NWI7)

Metabolites
(2E)-Hexadecenoyl-CoA; 1-MLCL(0:0/16:0/16:0/16:0); 1-palmitoylglycerol 3-phosphate; 2-MLCL(16:0/16:0/16:0/0:0); CDP-DG(10:0/18:1(9Z)); CDP-DG(20:0/20:0); CL(10:0/18:1(9Z)/20:0/20:0); Coenzyme A; Cytidine monophosphate; Cytidine triphosphate; Glycerol 3-phosphate; Glycerone phosphate; Hydrogen Ion; NADP; NADPH; PA(10:0/18:1(9Z)); PG(16:0/16:0); PGP(16:0/16:0); Palmityl-CoA; Phosphate; Pyrophosphate; Water